Exchange in an organism or community that the file does not name
Subsystem of BIFADO (manuelgloeckler/ncmw), a genome-scale metabolic model of an organism or community that the file does not name. It holds 22 reactions.

1. ammonia transport via diffusion (extracellular to periplasm) (NH4tex)
   Ammonium_H3N [boundary] ⇌ Ammonium_H3N [extraorganism]

2. Exchange Phosphate (Ex_Phosphate)
   Phosphate_H3O4P [boundary] ⇌ Phosphate_H3O4P [extraorganism]

3. H2O transport via diffusion (extracellular to periplasm) (H2Otex)
   H2O_H2O [extraorganism] ⇌ H2O_H2O [boundary]

4. CO2 transport via diffusion (extracellular to periplasm) (CO2tex)
   CO2_CO2 [extraorganism] ⇌ CO2_CO2 [boundary]

5. L-lactate transport via diffusion (extracellular to periplasm) (LACtex)
   L-Lactate_C3H5O3 [extraorganism] → L-Lactate_C3H5O3 [boundary]

6. ethanol transport via diffusion (extracellular to periplasm) (ETOHtex)
   Ethanol_C2H6O [extraorganism] → Ethanol_C2H6O [boundary]

7. succinate transport via diffusion (extracellular to periplasm) (SUCCtex)
   Succinate_C4H6O4 [extraorganism] → Succinate_C4H6O4 [boundary]

8. formate transport via diffusion (extracellular to periplasm) (FORtex)
   Formate_CH2O2 [extraorganism] → Formate_CH2O2 [boundary]

9. EX Glucoaldehyde (EX_Glucoaldehyde)
   Glycolaldehyde_C2H4O2 [extraorganism] ⇌ Glycolaldehyde_C2H4O2 [boundary]

10. h2s transport (periplasm) (H2St1pp)
   Hydrogen sulfide_H2S [extraorganism] ⇌ Hydrogen sulfide_H2S [boundary]

11. L-methionine transport via diffusion (extracellular to periplasm) (METtex)
   L-Methionine_C5H11NO2S [boundary] → L-Methionine_C5H11NO2S [extraorganism]

12. L-valine transport via diffusion (extracellular to periplasm) (VALtex)
   L-Valine_C5H11NO2 [boundary] ⇌ L-Valine_C5H11NO2 [extraorganism]

13. L-isoleucine transport via diffusion (extracellular to periplasm) (ILEtex)
   L-Isoleucine_C6H13NO2 [boundary] ⇌ L-Isoleucine_C6H13NO2 [extraorganism]

14. L-leucine transport via diffusion (extracellular to periplasm) (LEUtex)
   L-Leucine_C6H13NO2 [boundary] ⇌ L-Leucine_C6H13NO2 [extraorganism]

15. L-arginine transport via diffusion (extracellular to periplasm) (ARGtex)
   L-Arginine_C6H14N4O2 [boundary] ⇌ L-Arginine_C6H14N4O2 [extraorganism]

16. L-threonine transport via diffusion (extracellular to periplasm) (THRtex)
   L-Threonine_C4H9NO3 [boundary] ⇌ L-Threonine_C4H9NO3 [extraorganism]

17. L-proline transport via diffusion (extracellular to periplasm) (PROtex)
   L-Proline_C5H9NO2 [boundary] ⇌ L-Proline_C5H9NO2 [extraorganism]

18. L-cysteine transport via diffusion (extracellular to periplasm) (CYStex)
   L-Cysteine_C3H7NO2S [boundary] ⇌ L-Cysteine_C3H7NO2S [extraorganism]

19. L-serine transport via diffusion (extracellular to periplasm) (SERtex)
   L-Serine_C3H7NO3 [boundary] ⇌ L-Serine_C3H7NO3 [extraorganism]

20. Orotate transport via diffusion (extracellular to periplasm) (OROTtex)
   Orotate_C5H4N2O4 [boundary] → Orotate_C5H4N2O4 [extraorganism] Closed in the default model.

21. L-Glutamine  transport via diffusion (extracellular to periplasm) (GLNtex)
   L-Glutamine_C5H10N2O3 [boundary] ⇌ L-Glutamine_C5H10N2O3 [extraorganism]

22. L-glutamate transport via diffusion (extracellular to periplasm) (GLUtex)
   L-Glutamate_C5H9NO4 [boundary] → L-Glutamate_C5H9NO4 [extraorganism]